# Cardiolipin Biosynthesis CL(18:1(11Z)/22:5(4Z,7Z,10Z,13Z,16Z)/22:6(4Z,7Z,10Z,13Z,16Z,19Z)/18:1(9Z)) (SMP0028801, PW029678)

Organism: Homo sapiens
Category: Metabolic

## Summary
Cardiolipin (CL) is an important component of the inner mitochondrial membrane where it constitutes about 20% of the total lipid composition. It is essential for the optimal function of numerous enzymes that are involved in mitochondrial energy metabolism. (Wikipedia) Cardiolipin biosynthesis occurs mainly in the mitochondria, but there also exists an alternative synthesis route for CDP-diacylglycerol that takes place in the endoplasmic reticulum. This second route may supplement this pathway. All membrane-localized enzymes are coloured dark green in the image. First, dihydroxyacetone phosphate (or glycerone phosphate) from glycolysis is used by the cytosolic enzyme glycerol-3-phosphate dehydrogenase [NAD(+)] to synthesize sn-glycerol 3-phosphate. Second, the mitochondrial outer membrane enzyme glycerol-3-phosphate acyltransferase esterifies an acyl-group to the sn-1 position of sn-glycerol 3-phosphate to form 1-acyl-sn-glycerol 3-phosphate (lysophosphatidic acid or LPA). Third, the enzyme 1-acyl-sn-glycerol-3-phosphate acyltransferase converts LPA into phosphatidic acid (PA or 1,2-diacyl-sn-glycerol 3-phosphate) by esterifying an acyl-group to the sn-2 position of the glycerol backbone. PA is then transferred to the inner mitochondrial membrane to continue cardiolipin synthesis. Fourth, magnesium-dependent phosphatidate cytidylyltransferase catalyzes the conversion of PA into CDP-diacylglycerol. Fifth, CDP-diacylglycerol--glycerol-3-phosphate 3-phosphatidyltransferase synthesizes phosphatidylglycerophosphate (PGP). Sixth, phosphatidylglycerophosphatase and protein-tyrosine phosphatase dephosphorylates PGP to form phosphatidylglycerol (PG). Last, cardiolipin synthase catalyzes the synthesis of cardiolipin by transferring a phosphatidyl group from a second CDP-diacylglycerol to PG. It requires a divalent metal cation cofactor.

## Proteins
Phosphatidate cytidylyltransferase 2 (CDS2, O95674); Cardiolipin synthase (CRLS1, Q9UJA2); CDP-diacylglycerol--glycerol-3-phosphate 3-phosphatidyltransferase, mitochondrial (PGS1, Q32NB8); Glycerol-3-phosphate acyltransferase 1, mitochondrial (GPAM, Q9HCL2); Glycerol-3-phosphate dehydrogenase [NAD(+)], cytoplasmic (GPD1, P21695); Phosphatidylglycerophosphatase and protein-tyrosine phosphatase 1 (PTPMT1, Q8WUK0); 1-acyl-sn-glycerol-3-phosphate acyltransferase epsilon (AGPAT5, Q9NUQ2)

## Metabolites
CDP-DG(18:1(11Z)/22:5(4Z,7Z,10Z,13Z,16Z)); CDP-DG(22:6(4Z,7Z,10Z,13Z,16Z,19Z)/18:1(9Z)); CL(18:1(11Z)/22:5(4Z,7Z,10Z,13Z,16Z)/22:6(4Z,7Z,10Z,13Z,16Z,19Z)/18:1(9Z)); Coenzyme A; Cytidine monophosphate; Cytidine triphosphate; Dihydroxyacetone phosphate; Glycerol 3-phosphate; Hydrogen Ion; LPA(18:1(11Z)/0:0); NAD; NADH; Osbondoyl-CoA; PA(18:1(11Z)/22:5(4Z,7Z,10Z,13Z,16Z)); PG(18:1(11Z)/22:5(4Z,7Z,10Z,13Z,16Z)); PGP(18:1(11Z)/22:5(4Z,7Z,10Z,13Z,16Z)); Phosphate; Pyrophosphate; Water; cis-Vaccenoyl-CoA

## Reactions
1. NADH + Dihydroxyacetone phosphate + Hydrogen Ion => NAD + Glycerol 3-phosphate; catalyst: Glycerol-3-phosphate dehydrogenase [NAD(+)], cytoplasmic (GPD1)
2. Glycerol 3-phosphate + cis-Vaccenoyl-CoA => Coenzyme A + LPA(18:1(11Z)/0:0); catalyst: Glycerol-3-phosphate acyltransferase 1, mitochondrial (GPAM)
3. Osbondoyl-CoA + LPA(18:1(11Z)/0:0) => Coenzyme A + PA(18:1(11Z)/22:5(4Z,7Z,10Z,13Z,16Z)); catalyst: 1-acyl-sn-glycerol-3-phosphate acyltransferase epsilon (AGPAT5)
4. Cytidine triphosphate + PA(18:1(11Z)/22:5(4Z,7Z,10Z,13Z,16Z)) => CDP-DG(18:1(11Z)/22:5(4Z,7Z,10Z,13Z,16Z)) + Pyrophosphate; catalyst: Phosphatidate cytidylyltransferase 2 (CDS2); EC 2.7.7.41
5. CDP-DG(18:1(11Z)/22:5(4Z,7Z,10Z,13Z,16Z)) + Glycerol 3-phosphate => Cytidine monophosphate + PGP(18:1(11Z)/22:5(4Z,7Z,10Z,13Z,16Z)); catalyst: CDP-diacylglycerol--glycerol-3-phosphate 3-phosphatidyltransferase, mitochondrial (PGS1); EC 2.7.8.5
6. Water + PGP(18:1(11Z)/22:5(4Z,7Z,10Z,13Z,16Z)) => PG(18:1(11Z)/22:5(4Z,7Z,10Z,13Z,16Z)) + Phosphate; catalyst: Phosphatidylglycerophosphatase and protein-tyrosine phosphatase 1 (PTPMT1)
7. CDP-DG(22:6(4Z,7Z,10Z,13Z,16Z,19Z)/18:1(9Z)) + PG(18:1(11Z)/22:5(4Z,7Z,10Z,13Z,16Z)) => Cytidine monophosphate + CL(18:1(11Z)/22:5(4Z,7Z,10Z,13Z,16Z)/22:6(4Z,7Z,10Z,13Z,16Z,19Z)/18:1(9Z)); catalyst: Cardiolipin synthase (CRLS1)

## Linked pathways
Glycolysis via Dihydroxyacetone phosphate

## References
PMID 16678169, PMID 21173190, PMID 22409430, PMID 18238778, PMID 16460752, PMID 24549054, PMID 7772607, PMID 14702039, PMID 17974005